AGORA2 Campylobacter jejuni subsp jejuni 2008 1025: Tryptophan metabolism
Organism: Campylobacter jejuni subsp jejuni 2008 1025
13 reactions and 17 genes.

1. 2-Aminomuconate Reductase (AMCOXO), EC 1.5.1.-
   2-aminomuconate(2-) + Water + proton + Nicotinamide adenine dinucleotide phosphate - reduced → 2-oxoadipate(2-) + Nicotinamide adenine dinucleotide phosphate + Ammonium  (cytosol)
   Genes: WP_002851452.1
   KEGG R01938; MetaNetX MNXR95807

2. anthranilate synthase (ANS), EC 4.1.3.27
   chorismate + L-glutamine → anthranilate + L-glutamate + proton + Pyruvate  (cytosol)
   Genes: 889250.3.168_2_5.peg or 889250.3.169_1.peg
   MetaNetX MNXR32743

3. anthranilate phosphoribosyltransferase (ANPRT), EC 2.4.2.18
   anthranilate + 5-Phospho-alpha-D-ribose 1-diphosphate → Diphosphate + N-(5-Phospho-D-ribosyl)anthranilate  (cytosol)
   Genes: 889250.3.168_2_5.peg
   MetaNetX MNXR68365

4. phosphoribosylanthranilate isomerase (PRAI), EC 5.3.1.24
   N-(5-Phospho-D-ribosyl)anthranilate ⇌ 1-(2-Carboxyphenylamino)-1-deoxy-D-ribulose 5-phosphate  (cytosol)
   Genes: 889250.3.167_6.peg
   MetaNetX MNXR4422

5. indole-3-glycerol-phosphate synthase (IGPS), EC 4.1.1.48
   1-(2-Carboxyphenylamino)-1-deoxy-D-ribulose 5-phosphate + proton → C-(3-Indolyl)-glycerol 3-phosphate + Carbon dioxide + Water  (cytosol)
   Genes: 889250.3.58_9.peg
   MetaNetX MNXR3091

6. tryptophan synthase (indoleglycerol phosphate) (TRPS1), EC 4.2.1.20
   C-(3-Indolyl)-glycerol 3-phosphate + L-serine → Glyceraldehyde 3-phosphate + Water + L-tryptophan  (cytosol)
   Genes: 889250.3.165_10.peg or 889250.3.166_11.peg
   MetaNetX MNXR7565

7. (1S,2R)-1-C-(indol-3-yl)glycerol 3-phosphate (TRPS3r), EC 4.2.1.20
   C-(3-Indolyl)-glycerol 3-phosphate ⇌ Glyceraldehyde 3-phosphate + Indole  (cytosol)
   Genes: (CJE145_RS07945 and CJE145_RS07940) or CJE145_RS06125
   MetaNetX MNXR9546

8. tryptophan synthase (indole) (TRPS2), EC 4.2.1.122, 4.2.1.20
   Indole + L-serine → Water + L-tryptophan  (cytosol)
   Genes: (CJE145_RS07945 and CJE145_RS07940) or CJE145_RS06125

9. anthranilate synthase 2 (ANS2), EC 4.1.3.27
   chorismate + Ammonium → anthranilate + Water + proton + Pyruvate  (cytosol)
   Genes: CJE145_RS07930 and CJE145_RS07925
   MetaNetX MNXR81688

10. 5-(2-Formylethyl)-4,6-dihydroxypicolinate: NADP+ Oxidoreductase (FEDHPNTOR)
   5-(beta-Formylethyl)-4,6-dihydroxypicolinate + Water + Nicotinamide adenine dinucleotide phosphate ⇌ 5-(beta-Carboxyethyl)-4,6-dihydroxypicolinate + 2 proton + Nicotinamide adenine dinucleotide phosphate - reduced  (cytosol)
   Genes: CJE145_RS05980 or WP_002890030.1

11. 5-(2-Formylethyl)-4,6-dihydroxypicolinate: NAD+ Oxidoreductase (FEDHPOR)
   5-(beta-Formylethyl)-4,6-dihydroxypicolinate + Water + Nicotinamide adenine dinucleotide ⇌ 5-(beta-Carboxyethyl)-4,6-dihydroxypicolinate + 2 proton + Nicotinamide adenine dinucleotide - reduced  (cytosol)
   Genes: WP_002890030.1 or CJE145_RS05980

12. Catalase (HMR_4227), EC 1.11.1.6
   2 3-hydroxyanthranilate + 4 O2 → Cinnavalininate + 2 Hydrogen peroxide + 4 proton + 2 superoxide  (cytosol)
   Genes: CJE145_RS06300 or WP_002856117.1
   KEGG R02670

13. Picolinic Acid Decarboxylase (PCLAD), EC 4.1.1.45
   cis,cis-2-amino-3-(3-oxoprop-1-enyl)but-2-enedioate + proton → 2-aminomuconate 6-semialdehyde(1-) + Carbon dioxide  (cytosol)
   Genes: WP_002853265.1
   Rhea 16560; KEGG R04323; MetaNetX MNXR102410